Pathway: Fatty acid metabolism - Apteryx rowi (Okarito brown kiwi) (part 2 of 2)
KEGG pathway arow01212
Organism: Apteryx rowi (Okarito brown kiwi) (Eukaryotes > Animals > Birds > Palaeognathae)
The steps and any description are KEGG's general ones. This genome's genes are matched to them by orthology.

beta-Oxidation (module M00087, complete in this genome)
Step 24: 3-Oxohexanoyl-CoA <=> Butanoyl-CoA + Acetyl-CoA. Acetyl-CoA + Butanoyl-CoA <=> CoA + 3-Oxohexanoyl-CoA (R01177, EC 2.3.1.16, 2.3.1.9). Catalysed by acetyl-CoA C-acetyltransferase: ACAT2 (112966423), ACAT1 (112967804); acetyl-CoA acyltransferase 2: ACAA2; acetyl-CoA acyltransferase: HADHB; acetyl-CoA acyltransferase 1: ACAA1.
Step 25: Butanoyl-CoA <=> Crotonoyl-CoA. Butanoyl-CoA + FAD <=> FADH2 + Crotonoyl-CoA (R01175, EC 1.3.3.6, 1.3.8.1, 1.3.8.7). Catalysed by acyl-CoA oxidase: ACOX3, ACOX1; butyryl-CoA dehydrogenase: ACADS; acyl-CoA dehydrogenase: ACADM; short-chain 2-methylacyl-CoA dehydrogenase: ACADSB.
Step 26: Crotonoyl-CoA <=> (S)-3-Hydroxybutanoyl-CoA. (S)-3-Hydroxybutanoyl-CoA <=> Crotonoyl-CoA + H2O (R03026, EC 4.2.1.17). Catalysed by enoyl-CoA hydratase: ECHS1; enoyl-CoA hydratase / 3-hydroxyacyl-CoA dehydrogenase / 3,2-trans-enoyl-CoA isomerase: EHHADH; enoyl-CoA hydratase / long-chain 3-hydroxyacyl-CoA dehydrogenase: HADHA.
Step 27: (S)-3-Hydroxybutanoyl-CoA <=> Acetoacetyl-CoA. (S)-3-Hydroxybutanoyl-CoA + NAD+ <=> Acetoacetyl-CoA + NADH + H+ (R01975, EC 1.1.1.35). Catalysed by 3-hydroxyacyl-CoA dehydrogenase: HADH; enoyl-CoA hydratase / 3-hydroxyacyl-CoA dehydrogenase / 3,2-trans-enoyl-CoA isomerase: EHHADH.
Step 28: Acetoacetyl-CoA <=> Acetyl-CoA. 2 Acetyl-CoA <=> CoA + Acetoacetyl-CoA (R00238, EC 2.3.1.16, 2.3.1.9). Catalysed by acetyl-CoA C-acetyltransferase: ACAT2, ACAT1; acetyl-CoA acyltransferase 2: ACAA2; acetyl-CoA acyltransferase: HADHB; acetyl-CoA acyltransferase 1: ACAA1.

Fatty acid elongation in mitochondria (module M00085, complete in this genome)
Step 1: Acyl-CoA + Acetyl-CoA => 3-Oxoacyl-CoA. Acyl-CoA + Acetyl-CoA <=> CoA + 3-Oxoacyl-CoA (R00391, EC 2.3.1.16). Catalysed by acetyl-CoA acyltransferase 2: ACAA2; acetyl-CoA acyltransferase: HADHB.
Step 2: 3-Oxoacyl-CoA => (3S)-3-Hydroxyacyl-CoA. (3S)-3-Hydroxyacyl-CoA + NAD+ <=> 3-Oxoacyl-CoA + NADH + H+ (R01778, EC 1.1.1.211, 1.1.1.35). Catalysed by 3-hydroxyacyl-CoA dehydrogenase: HADH; enoyl-CoA hydratase / long-chain 3-hydroxyacyl-CoA dehydrogenase: HADHA.
Step 3: (3S)-3-Hydroxyacyl-CoA => trans-2,3-Dehydroacyl-CoA. (3S)-3-Hydroxyacyl-CoA <=> trans-2,3-Dehydroacyl-CoA + H2O (R02685, EC 4.2.1.17). Catalysed by enoyl-CoA hydratase: ECHS1; enoyl-CoA hydratase / long-chain 3-hydroxyacyl-CoA dehydrogenase: HADHA.
Step 4: trans-2,3-Dehydroacyl-CoA => Acyl-CoA. Acyl-CoA + NADP+ <=> trans-2,3-Dehydroacyl-CoA + NADPH + H+ (R07162, EC 1.3.1.38). Catalysed by mitochondrial enoyl-[acyl-carrier protein] reductase / trans-2-enoyl-CoA reductase: MECR.
Step 5: From the substrate of step 1: Butanoyl-CoA + Acetyl-CoA <=> 3-Oxohexanoyl-CoA. Reaction R01177 (ACAT2, ACAT1, ACAA2, HADHB, ACAA1), as in step 24 of module M00087.
Step 6: 3-Oxohexanoyl-CoA <=> (S)-Hydroxyhexanoyl-CoA. Reaction R04748 (HADH, EHHADH, HADHA), as in step 23 of module M00087.
Step 7: (S)-Hydroxyhexanoyl-CoA <=> trans-Hex-2-enoyl-CoA. Reaction R04749 (ECHS1, EHHADH, HADHA), as in step 22 of module M00087.
Step 8: trans-Hex-2-enoyl-CoA => Hexanoyl-CoA. trans-Hex-2-enoyl-CoA + NADPH + H+ <=> Hexanoyl-CoA + NADP+ (R06985, EC 1.3.1.38). Catalysed by mitochondrial enoyl-[acyl-carrier protein] reductase / trans-2-enoyl-CoA reductase: MECR.
Step 9: Hexanoyl-CoA + Acetyl-CoA <=> 3-Oxooctanoyl-CoA. Reaction R04747 (ACAA2, HADHB, ACAA1), as in step 20 of module M00087.
Step 10: 3-Oxooctanoyl-CoA <=> (S)-3-Hydroxyoctanoyl-CoA. Reaction R04745 (HADH, EHHADH, HADHA), as in step 19 of module M00087.
Step 11: (S)-3-Hydroxyoctanoyl-CoA <=> trans-Oct-2-enoyl-CoA. Reaction R04746 (ECHS1, EHHADH, HADHA), as in step 18 of module M00087.
Step 12: trans-Oct-2-enoyl-CoA => Octanoyl-CoA. Octanoyl-CoA + NADP+ <=> trans-Oct-2-enoyl-CoA + NADPH + H+ (R03776, EC 1.3.1.38). Catalysed by mitochondrial enoyl-[acyl-carrier protein] reductase / trans-2-enoyl-CoA reductase: MECR.
Step 13: Octanoyl-CoA + Acetyl-CoA <=> 3-Oxodecanoyl-CoA. Reaction R03778 (ACAA2, HADHB, ACAA1), as in step 16 of module M00087.
Step 14: 3-Oxodecanoyl-CoA <=> (S)-Hydroxydecanoyl-CoA. Reaction R04743 (HADH, EHHADH, HADHA), as in step 15 of module M00087.
Step 15: (S)-Hydroxydecanoyl-CoA <=> trans-Dec-2-enoyl-CoA. Reaction R04744 (ECHS1, EHHADH, HADHA), as in step 14 of module M00087.
Step 16: trans-Dec-2-enoyl-CoA => Decanoyl-CoA. Decanoyl-CoA + NADP+ <=> trans-Dec-2-enoyl-CoA + NADPH + H+ (R04753, EC 1.3.1.38). Catalysed by mitochondrial enoyl-[acyl-carrier protein] reductase / trans-2-enoyl-CoA reductase: MECR.
Step 17: Decanoyl-CoA + Acetyl-CoA <=> 3-Oxododecanoyl-CoA. Reaction R04742 (ACAA2, HADHB, ACAA1), as in step 12 of module M00087.
Step 18: 3-Oxododecanoyl-CoA <=> (S)-3-Hydroxydodecanoyl-CoA. Reaction R04741 (HADH, EHHADH, HADHA), as in step 11 of module M00087.
Step 19: (S)-3-Hydroxydodecanoyl-CoA <=> 2-trans-Dodecenoyl-CoA. Reaction R04170 (ECHS1, EHHADH, HADHA), as in step 10 of module M00087.
Step 20: 2-trans-Dodecenoyl-CoA => Lauroyl-CoA. Lauroyl-CoA + NADP+ <=> 2-trans-Dodecenoyl-CoA + NADPH + H+ (R03856, EC 1.3.1.38). Catalysed by mitochondrial enoyl-[acyl-carrier protein] reductase / trans-2-enoyl-CoA reductase: MECR.
Step 21: Lauroyl-CoA + Acetyl-CoA <=> 3-Oxotetradecanoyl-CoA. Reaction R03858 (ACAA2, HADHB, ACAA1), as in step 8 of module M00087.
Step 22: 3-Oxotetradecanoyl-CoA <=> (S)-3-Hydroxytetradecanoyl-CoA. Reaction R04739 (HADH, EHHADH, HADHA), as in step 7 of module M00087.
Step 23: (S)-3-Hydroxytetradecanoyl-CoA <=> trans-Tetradec-2-enoyl-CoA. Reaction R04740 (ECHS1, EHHADH, HADHA), as in step 6 of module M00087.
Step 24: trans-Tetradec-2-enoyl-CoA => Tetradecanoyl-CoA. Tetradecanoyl-CoA + NADP+ <=> trans-Tetradec-2-enoyl-CoA + NADPH + H+ (R03989, EC 1.3.1.38). Catalysed by mitochondrial enoyl-[acyl-carrier protein] reductase / trans-2-enoyl-CoA reductase: MECR.
Step 25: Tetradecanoyl-CoA + Acetyl-CoA <=> 3-Oxopalmitoyl-CoA. Reaction R03991 (ACAA2, HADHB, ACAA1), as in step 4 of module M00087.
Step 26: 3-Oxopalmitoyl-CoA <=> (S)-3-Hydroxyhexadecanoyl-CoA. Reaction R04737 (HADH, EHHADH, HADHA), as in step 3 of module M00087.
Step 27: (S)-3-Hydroxyhexadecanoyl-CoA <=> trans-Hexadec-2-enoyl-CoA. Reaction R04738 (ECHS1, EHHADH, HADHA), as in step 2 of module M00087.
Step 28: trans-Hexadec-2-enoyl-CoA => Palmitoyl-CoA. Palmitoyl-CoA + NADP+ <=> trans-Hexadec-2-enoyl-CoA + NADPH + H+ (R01278, EC 1.3.1.38). Catalysed by mitochondrial enoyl-[acyl-carrier protein] reductase / trans-2-enoyl-CoA reductase: MECR.

beta-Oxidation, peroxisome, VLCFA (module M00861, complete in this genome)
Step 1: (6Z,9Z,12Z,15Z,18Z,21Z)-Tetracosahexaenoyl-CoA => (2E,6Z,9Z,12Z,15Z,18Z,21Z)-Tetracosaheptaenoyl-CoA. (6Z,9Z,12Z,15Z,18Z,21Z)-Tetracosahexaenoyl-CoA + Oxygen <=> (2E,6Z,9Z,12Z,15Z,18Z,21Z)-Tetracosaheptaenoyl-CoA + Hydrogen peroxide (R07934, EC 1.3.3.6). Catalysed by acyl-CoA oxidase: ACOX3, ACOX1.
Step 2: (2E,6Z,9Z,12Z,15Z,18Z,21Z)-Tetracosaheptaenoyl-CoA => (3R,6Z,9Z,12Z,15Z,18Z,21Z)-3-Hydroxytetracosahexaenoyl-CoA. (3R,6Z,9Z,12Z,15Z,18Z,21Z)-3-Hydroxytetracosahexaenoyl-CoA <=> (2E,6Z,9Z,12Z,15Z,18Z,21Z)-Tetracosaheptaenoyl-CoA + H2O (R07935, EC 4.2.1.119). Catalysed by (3R)-3-hydroxyacyl-CoA dehydrogenase / 3a,7a,12a-trihydroxy-5b-cholest-24-enoyl-CoA hydratase / enoyl-CoA hydratase 2: HSD17B4 (112978041).
Step 3: (3R,6Z,9Z,12Z,15Z,18Z,21Z)-3-Hydroxytetracosahexaenoyl-CoA => (6Z,9Z,12Z,15Z,18Z,21Z)-3-Oxotetracosahexaenoyl-CoA. (3R,6Z,9Z,12Z,15Z,18Z,21Z)-3-Hydroxytetracosahexaenoyl-CoA + NAD+ <=> (6Z,9Z,12Z,15Z,18Z,21Z)-3-Oxotetracosahexaenoyl-CoA + NADH + H+ (R07936, EC 1.1.1.-). Catalysed by (3R)-3-hydroxyacyl-CoA dehydrogenase / 3a,7a,12a-trihydroxy-5b-cholest-24-enoyl-CoA hydratase / enoyl-CoA hydratase 2: HSD17B4.
Step 4: (6Z,9Z,12Z,15Z,18Z,21Z)-3-Oxotetracosahexaenoyl-CoA => (4Z,7Z,10Z,13Z,16Z,19Z)-Docosahexaenoyl-CoA. (4Z,7Z,10Z,13Z,16Z,19Z)-Docosahexaenoyl-CoA + Acetyl-CoA <=> CoA + (6Z,9Z,12Z,15Z,18Z,21Z)-3-Oxotetracosahexaenoyl-CoA (R07937, EC 2.3.1.16, 2.3.1.176). Catalysed by acetyl-CoA acyltransferase 1: ACAA1; sterol carrier protein 2: SCP2 (112976010).
Step 5: New starting compound: (6Z,9Z,12Z,15Z,18Z)-Tetracosapentaenoyl-CoA => (2E,6Z,9Z,12Z,15Z,18Z)-Tetracosahexaenoyl-CoA. (6Z,9Z,12Z,15Z,18Z)-Tetracosapentaenoyl-CoA + Oxygen <=> (2E,6Z,9Z,12Z,15Z,18Z)-Tetracosahexaenoyl-CoA + Hydrogen peroxide (R07950, EC 1.3.3.6). Catalysed by acyl-CoA oxidase: ACOX3, ACOX1.
Step 6: (2E,6Z,9Z,12Z,15Z,18Z)-Tetracosahexaenoyl-CoA => (3R,6Z,9Z,12Z,15Z,18Z)-3-Hydroxytetracosapentaenoyl-CoA. (3R,6Z,9Z,12Z,15Z,18Z)-3-Hydroxytetracosapentaenoyl-CoA <=> (2E,6Z,9Z,12Z,15Z,18Z)-Tetracosahexaenoyl-CoA + H2O (R07951, EC 4.2.1.119). Catalysed by (3R)-3-hydroxyacyl-CoA dehydrogenase / 3a,7a,12a-trihydroxy-5b-cholest-24-enoyl-CoA hydratase / enoyl-CoA hydratase 2: HSD17B4.
Step 7: (3R,6Z,9Z,12Z,15Z,18Z)-3-Hydroxytetracosapentaenoyl-CoA => (6Z,9Z,12Z,15Z,18Z)-3-Oxotetracosapentaenoyl-CoA. (3R,6Z,9Z,12Z,15Z,18Z)-3-Hydroxytetracosapentaenoyl-CoA + NAD+ <=> (6Z,9Z,12Z,15Z,18Z)-3-Oxotetracosapentaenoyl-CoA + NADH + H+ (R07952, EC 1.1.1.-). Catalysed by (3R)-3-hydroxyacyl-CoA dehydrogenase / 3a,7a,12a-trihydroxy-5b-cholest-24-enoyl-CoA hydratase / enoyl-CoA hydratase 2: HSD17B4.
Step 8: (6Z,9Z,12Z,15Z,18Z)-3-Oxotetracosapentaenoyl-CoA => (4Z,7Z,10Z,13Z,16Z)-Docosapentaenoyl-CoA. (4Z,7Z,10Z,13Z,16Z)-Docosapentaenoyl-CoA + Acetyl-CoA <=> CoA + (6Z,9Z,12Z,15Z,18Z)-3-Oxotetracosapentaenoyl-CoA (R07953, EC 2.3.1.16, 2.3.1.176). Catalysed by acetyl-CoA acyltransferase 1: ACAA1; sterol carrier protein 2: SCP2.

Fatty acid biosynthesis, initiation (module M00082, complete in this genome)
Step 1: Acetyl-CoA => Malonyl-CoA. ATP + Acetyl-CoA + HCO3- <=> ADP + Orthophosphate + Malonyl-CoA (R00742, EC 6.4.1.2). Catalysed by acetyl-CoA carboxylase / biotin carboxylase 1: ACACA (112973543).
Step 2: Malonyl-CoA => Malonyl-[acyl-carrier protein]. Malonyl-CoA + Acyl-carrier protein <=> CoA + Malonyl-[acyl-carrier protein] (R01626, EC 2.3.1.39, 2.3.1.85). Catalysed by [acyl-carrier-protein] S-malonyltransferase: MCAT (112967085); fatty acid synthase, animal type: FASN.
Step 3: From the substrate of step 1: Acetyl-CoA => Acetyl-[acyl-carrier protein]. Acetyl-CoA + Acyl-carrier protein <=> CoA + Acetyl-[acyl-carrier protein] (R01624, EC 2.3.1.85). Catalysed by fatty acid synthase, animal type: FASN.
Step 4: Acetyl-[acyl-carrier protein] + Malonyl-[acyl-carrier protein] => Acetoacetyl-[acp]. Reaction R04355 (FASN, OXSM), as in step 1 of module M00083.

Further reactions
* Hexadecanoic acid => Palmitoyl-CoA. ATP + Hexadecanoic acid + CoA <=> AMP + Palmitoyl-CoA + Diphosphate (R01280, EC 6.2.1.3). Catalysed by long-chain-fatty-acid---CoA ligase: ACSL6 (112964732), ACSL5 (112967997), ACSL3 (112969600), ACSL1 (112974755), ACSL4 (112977302); long-chain-fatty-acid---CoA ligase: ACSBG1 (112967252), ACSBG2 (112972323), 112976208.
* Hexadecanoyl-[acp] => Hexadecanoic acid. Hexadecanoyl-[acp] + H2O <=> Acyl-carrier protein + Hexadecanoic acid (R01706, EC 2.3.1.85). Catalysed by fatty acid synthase, animal type: FASN.
* Hexadecanoyl-[acp] => 3-Oxostearoyl-[acp]. Hexadecanoyl-[acp] + Malonyl-[acyl-carrier protein] <=> 3-Oxostearoyl-[acp] + Acyl-carrier protein + CO2 (R07762, EC 2.3.1.179, 2.3.1.199). Catalysed by 3-oxoacyl-[acyl-carrier-protein] synthase II: OXSM; elongation of very long chain fatty acids protein 6: ELOVL3 (112967503), ELOVL6 (112972470).
* Palmitoyl-CoA => Hexadecanoic acid. Palmitoyl-CoA + H2O <=> CoA + Hexadecanoic acid (R01274, EC 3.1.2.22). Catalysed by palmitoyl-protein thioesterase: PPT1 (112964450).
* Palmitoyl-CoA => 3-Oxostearoyl-CoA. Malonyl-CoA + Palmitoyl-CoA <=> 3-Oxostearoyl-CoA + CoA + CO2 (R07758, EC 2.3.1.199). Catalysed by elongation of very long chain fatty acids protein 6: ELOVL3, ELOVL6.
* 3-Oxostearoyl-CoA => 3-Hydroxyoctadecanoyl-CoA. 3-Oxostearoyl-CoA + NADPH + H+ <=> 3-Hydroxyoctadecanoyl-CoA + NADP+ (R07759, EC 1.1.1.330). Catalysed by 17beta-estradiol 17-dehydrogenase / very-long-chain 3-oxoacyl-CoA reductase: HSD17B12 (112978372).
* 3-Hydroxyoctadecanoyl-CoA => (2E)-Octadecenoyl-CoA. 3-Hydroxyoctadecanoyl-CoA <=> (2E)-Octadecenoyl-CoA + H2O (R07760, EC 4.2.1.134). Catalysed by very-long-chain (3R)-3-hydroxyacyl-CoA dehydratase: HACD1 (112969091), HACD3 (112969759), HACD4 (112969842), HACD2 (112973821).
* (2E)-Octadecenoyl-CoA => Stearoyl-CoA. (2E)-Octadecenoyl-CoA + NADPH + H+ <=> Stearoyl-CoA + NADP+ (R07761, EC 1.3.1.93). Catalysed by very-long-chain enoyl-CoA reductase: TECR (112961864).
* Links Stearoyl-CoA and Oleoyl-CoA. Stearoyl-CoA + 2 Ferrocytochrome b5 + Oxygen + 2 H+ <=> Oleoyl-CoA + 2 Ferricytochrome b5 + 2 H2O (R02222, EC 1.14.19.1). Catalysed by stearoyl-CoA desaturase (Delta-9 desaturase): SCD5 (112967372), SCD (112967516).
* Linoleoyl-CoA => gamma-Linolenoyl-CoA. Linoleoyl-CoA + 2 Ferrocytochrome b5 + Oxygen + 2 H+ <=> gamma-Linolenoyl-CoA + 2 Ferricytochrome b5 + 2 H2O (R03814, EC 1.14.19.3). Catalysed by acyl-CoA 6-desaturase (Delta-6 desaturase): 112978021.
* (9Z,12Z,15Z)-Octadecatrienoyl-CoA => (6Z,9Z,12Z,15Z)-Octadecatetraenoyl-CoA. (9Z,12Z,15Z)-Octadecatrienoyl-CoA + 2 Ferrocytochrome b5 + Oxygen + 2 H+ <=> (6Z,9Z,12Z,15Z)-Octadecatetraenoyl-CoA + 2 Ferricytochrome b5 + 2 H2O (R07933, EC 1.14.19.3). Catalysed by acyl-CoA 6-desaturase (Delta-6 desaturase): 112978021.
* Oleoyl-CoA => (6Z,9Z)-Octadecadienoyl-CoA. Oleoyl-CoA + 2 Ferrocytochrome b5 + Oxygen + 2 H+ <=> (6Z,9Z)-Octadecadienoyl-CoA + 2 Ferricytochrome b5 + 2 H2O (R12167, EC 1.14.19.3). Catalysed by acyl-CoA 6-desaturase (Delta-6 desaturase): 112978021.
* L-Palmitoylcarnitine => Palmitoyl-CoA. Palmitoyl-CoA + L-Carnitine <=> CoA + L-Palmitoylcarnitine (R01923, EC 2.3.1.21). Catalysed by carnitine O-palmitoyltransferase 1, liver isoform: CPT1A (112973785); carnitine O-palmitoyltransferase 2: CPT2 (112975973); carnitine O-palmitoyltransferase 1, muscle isoform: CPT1B (112968680).
* (9Z,12Z,15Z,18Z,21Z)-Tetracosapentaenoyl-CoA => (6Z,9Z,12Z,15Z,18Z,21Z)-Tetracosahexaenoyl-CoA. (9Z,12Z,15Z,18Z,21Z)-Tetracosapentaenoyl-CoA + 2 Ferrocytochrome b5 + Oxygen + 2 H+ <=> (6Z,9Z,12Z,15Z,18Z,21Z)-Tetracosahexaenoyl-CoA + 2 Ferricytochrome b5 + 2 H2O (R11110, EC 1.14.19.3). Catalysed by acyl-CoA 6-desaturase (Delta-6 desaturase): 112978021.
* (9Z,12Z,15Z,18Z)-Tetracosatetraenoyl-CoA => (6Z,9Z,12Z,15Z,18Z)-Tetracosapentaenoyl-CoA. (9Z,12Z,15Z,18Z)-Tetracosatetraenoyl-CoA + 2 Ferrocytochrome b5 + Oxygen + 2 H+ <=> (6Z,9Z,12Z,15Z,18Z)-Tetracosapentaenoyl-CoA + 2 Ferricytochrome b5 + 2 H2O (R11111, EC 1.14.19.3). Catalysed by acyl-CoA 6-desaturase (Delta-6 desaturase): 112978021.
* Icosenoyl-CoA => (8Z,11Z)-Icosadienoyl-CoA. Icosenoyl-CoA + 2 Ferrocytochrome b5 + Oxygen + 2 H+ <=> (8Z,11Z)-Icosadienoyl-CoA + 2 Ferricytochrome b5 + 2 H2O (R12168, EC 1.14.19.3). Catalysed by acyl-CoA 6-desaturase (Delta-6 desaturase): 112978021.
* (8Z,11Z)-Icosadienoyl-CoA => (5Z,8Z,11Z)-Icosatrienoyl-CoA. (8Z,11Z)-Icosadienoyl-CoA + 2 Ferrocytochrome b5 + Oxygen + 2 H+ <=> (5Z,8Z,11Z)-Icosatrienoyl-CoA + 2 Ferricytochrome b5 + 2 H2O (R12169, EC 1.14.19.44). Catalysed by acyl-CoA (8-3)-desaturase (Delta-5 desaturase): FADS1 (112978023), 112978027, 112978037.
* (11Z,14Z,17Z)-Icosatrienoyl-CoA => (8Z,11Z,14Z,17Z)-Icosatetraenoyl-CoA. (11Z,14Z,17Z)-Icosatrienoyl-CoA + 2 Ferrocytochrome b5 + Oxygen + 2 H+ <=> (8Z,11Z,14Z,17Z)-Icosatetraenoyl-CoA + 2 Ferricytochrome b5 + 2 H2O (R12170, EC 1.14.19.3). Catalysed by acyl-CoA 6-desaturase (Delta-6 desaturase): 112978021.
* (8Z,11Z,14Z,17Z)-Icosatetraenoyl-CoA => (5Z,8Z,11Z,14Z,17Z)-Icosapentaenoyl-CoA. (8Z,11Z,14Z,17Z)-Icosatetraenoyl-CoA + 2 Ferrocytochrome b5 + Oxygen + 2 H+ <=> (5Z,8Z,11Z,14Z,17Z)-Icosapentaenoyl-CoA + 2 Ferricytochrome b5 + 2 H2O (R11060, EC 1.14.19.44). Catalysed by acyl-CoA (8-3)-desaturase (Delta-5 desaturase): FADS1, 112978027, 112978037.
* (11Z,14Z)-Icosadienoyl-CoA => 8,11,14-Eicosatrienoyl-CoA. (11Z,14Z)-Icosadienoyl-CoA + 2 Ferrocytochrome b5 + Oxygen + 2 H+ <=> 8,11,14-Eicosatrienoyl-CoA + 2 Ferricytochrome b5 + 2 H2O (R12171, EC 1.14.19.3). Catalysed by acyl-CoA 6-desaturase (Delta-6 desaturase): 112978021.
* 8,11,14-Eicosatrienoyl-CoA => Arachidonyl-CoA. 8,11,14-Eicosatrienoyl-CoA + 2 Ferrocytochrome b5 + Oxygen + 2 H+ <=> Arachidonyl-CoA + 2 Ferricytochrome b5 + 2 H2O (R11059, EC 1.14.19.44). Catalysed by acyl-CoA (8-3)-desaturase (Delta-5 desaturase): FADS1, 112978027, 112978037.
* Malonate => Malonyl-CoA. ATP + Malonate + CoA <=> AMP + Diphosphate + Malonyl-CoA (R12300, EC 6.2.1.76, 6.2.1.-). Catalysed by malonyl-CoA/methylmalonyl-CoA synthetase: ACSF3 (112978488).

Other genes on the map
* ELOVL2 (112965355): elongation of very long chain fatty acids protein 2 [K10205; EC 2.3.1.199]
* ELOVL5 (112975719): elongation of very long chain fatty acids protein 5 isoform X1 [K10244; EC 2.3.1.199]
* ELOVL1 (112975969): elongation of very long chain fatty acids protein 1 [K10247; EC 2.3.1.199]
* ELOVL4 (112977288): elongation of very long chain fatty acids protein 4 isoform X1 [K10249; EC 2.3.1.199]
* ELOVL7 (112971780): elongation of very long chain fatty acids protein 7 [K10250; EC 2.3.1.199]

Modules complete in this genome
* beta-Oxidation, acyl-CoA synthesis (M00086)
* Fatty acid elongation in endoplasmic reticulum (M00415)
* Fatty acid biosynthesis, initiation (M00082)
* Fatty acid biosynthesis, elongation (M00083)
* Fatty acid elongation in mitochondria (M00085)
* beta-Oxidation (M00087)
* beta-Oxidation, peroxisome, VLCFA (M00861)
